A KEGG organism pathway
Organism: Chryseobacterium sp. JV274 (Prokaryotes > Bacteria > Bacteroidota > Chryseobacterium)
Derived from the reference map by orthology, which does not show that the pathway is active here.

Reactions
1-Phosphatidyl-D-myo-inositol => Inositol 1-phosphate. 1-Phosphatidyl-D-myo-inositol + H2O <=> Inositol 1-phosphate + 1,2-Diacyl-sn-glycerol (R03332, EC 3.1.4.3, 4.6.1.13). Catalysed by phospholipase C: CHRYMOREF3P_2508; 1-phosphatidylinositol phosphodiesterase: CHRYMOREF3P_2499.
3-Oxopropanoate => Acetyl-CoA. 3-Oxopropanoate + CoA + NAD+ <=> Acetyl-CoA + CO2 + NADH + H+ (R00705, EC 1.2.1.18, 1.2.1.27). Catalysed by malonate-semialdehyde dehydrogenase (acetylating) / methylmalonate-semialdehyde dehydrogenase: mmsA (CHRYMOREF3P_4847).
3-Oxopropanoate => Acetyl-CoA. 3-Oxopropanoate + CoA + NADP+ <=> Acetyl-CoA + CO2 + NADPH + H+ (R00706, EC 1.2.1.18). Catalysed by malonate-semialdehyde dehydrogenase (acetylating) / methylmalonate-semialdehyde dehydrogenase: mmsA.
Glycerone phosphate => D-Glyceraldehyde 3-phosphate. D-Glyceraldehyde 3-phosphate <=> Glycerone phosphate (R01015, EC 5.3.1.1). Catalysed by triosephosphate isomerase (TIM): tpiA (CHRYMOREF3P_4324).
Phytic acid => D-myo-Inositol 1,2,4,5,6-pentakisphosphate. Phytic acid + H2O <=> D-myo-Inositol 1,2,4,5,6-pentakisphosphate + Orthophosphate (R03371, EC 3.1.3.8). Catalysed by 3-phytase: CHRYMOREF3P_4719.

The pathway described above: Inositol phosphate metabolism - Chryseobacterium sp. JV274
KEGG pathway chrj00562
Class: Metabolism > Carbohydrate metabolism
